A KEGG organism pathway
Organism: Pelotomaculum thermopropionicum (Prokaryotes > Bacteria > Clostridia > Pelotomaculum)
Derived from the reference map by orthology, which does not show that the pathway is active here.

[Reaction sequence 1]
1) UMP <=> UDP. ATP + UMP <=> ADP + UDP (R00158, EC 2.7.4.22). Catalysed by uridylate kinase: PyrH (PTH_1254).
2) UDP <=> UTP. ATP + UDP <=> ADP + UTP (R00156, EC 2.7.4.6). Catalysed by nucleoside-diphosphate kinase: Ndk (PTH_0199).
3) UTP => CTP. ATP + UTP + Ammonia <=> ADP + Orthophosphate + CTP (R00571, EC 6.3.4.2). Catalysed by CTP synthase: PyrG (PTH_2843). Alternatively: ATP + UTP + L-Glutamine + H2O <=> ADP + Orthophosphate + CTP + L-Glutamate (R00573, EC 6.3.4.2). Catalysed by CTP synthase: PyrG.
4) CTP <=> CDP. ATP + CDP <=> ADP + CTP (R00570, EC 2.7.4.6). Catalysed by nucleoside-diphosphate kinase: Ndk.

[Reaction sequence 2]
1) L-Aspartate => Iminoaspartate. L-Aspartate + Oxygen <=> Iminoaspartate + Hydrogen peroxide (R00481, EC 1.4.3.16). Catalysed by L-aspartate oxidase: NadB (PTH_0223).
2) Iminoaspartate => Quinolinate. Quinolinate + 2 H2O + Orthophosphate <=> Iminoaspartate + Glycerone phosphate (R04292, EC 2.5.1.72). Catalysed by quinolinate synthase: NadA (PTH_0229).
3) Quinolinate => Nicotinate D-ribonucleotide. Nicotinate D-ribonucleotide + Diphosphate + CO2 <=> Quinolinate + 5-Phospho-alpha-D-ribose 1-diphosphate (R03348, EC 2.4.2.19). Catalysed by nicotinate-nucleotide pyrophosphorylase (carboxylating): NadC (PTH_0226), NadC (PTH_0480).
4) Nicotinate D-ribonucleotide => Deamino-NAD+. ATP + Nicotinate D-ribonucleotide <=> Diphosphate + Deamino-NAD+ (R03005, EC 2.7.7.18). Catalysed by nicotinate-nucleotide adenylyltransferase: NadD (PTH_0835).
5) Deamino-NAD+ => NAD+. ATP + Deamino-NAD+ + L-Glutamine + H2O <=> AMP + Diphosphate + NAD+ + L-Glutamate (R00257, EC 6.3.5.1). Catalysed by NAD+ synthase (glutamine-hydrolysing): PTH_0918.

[Reaction sequence 3]
1) Pantothenate => D-4'-Phosphopantothenate. ATP + Pantothenate <=> ADP + D-4'-Phosphopantothenate (R03018, EC 2.7.1.33). Catalysed by type III pantothenate kinase: PTH_0258.
2) D-4'-Phosphopantothenate => (R)-4'-Phosphopantothenoyl-L-cysteine. CTP + D-4'-Phosphopantothenate + L-Cysteine <=> CMP + Diphosphate + (R)-4'-Phosphopantothenoyl-L-cysteine (R04231, EC 6.3.2.5). Catalysed by phosphopantothenoylcysteine decarboxylase / phosphopantothenate---cysteine ligase: Dfp (PTH_1793).
3) (R)-4'-Phosphopantothenoyl-L-cysteine => Pantetheine 4'-phosphate. (R)-4'-Phosphopantothenoyl-L-cysteine <=> Pantetheine 4'-phosphate + CO2 (R03269, EC 4.1.1.36). Catalysed by phosphopantothenoylcysteine decarboxylase / phosphopantothenate---cysteine ligase: Dfp.
4) Pantetheine 4'-phosphate => Dephospho-CoA. ATP + Pantetheine 4'-phosphate <=> Diphosphate + Dephospho-CoA (R03035, EC 2.7.7.3). Catalysed by pantetheine-phosphate adenylyltransferase: CoaD (PTH_1753), CoaD (PTH_1763).
5) Dephospho-CoA => CoA. ATP + Dephospho-CoA <=> ADP + CoA (R00130, EC 2.7.1.24). Catalysed by dephospho-CoA kinase: CoaE (PTH_1979).

[Reaction sequence 4]
1) IMP => N6-(1,2-Dicarboxyethyl)-AMP. GTP + IMP + L-Aspartate <=> GDP + Orthophosphate + N6-(1,2-Dicarboxyethyl)-AMP (R01135, EC 6.3.4.4). Catalysed by adenylosuccinate synthase: PurA (PTH_2883).
2) N6-(1,2-Dicarboxyethyl)-AMP => AMP. N6-(1,2-Dicarboxyethyl)-AMP <=> Fumarate + AMP (R01083, EC 4.3.2.2). Catalysed by adenylosuccinate lyase: PurB (PTH_2547).
3) AMP => ADP. ATP + AMP <=> 2 ADP (R00127, EC 2.7.4.3). Catalysed by adenylate kinase: Adk (PTH_1418).
4) ADP => ATP. ATP + NDP <=> ADP + Nucleoside triphosphate (R00331, EC 2.7.4.6). Catalysed by nucleoside-diphosphate kinase: Ndk.

[Reaction sequence 5]
1) Tetrahydrofolate => 5,10-Methylenetetrahydrofolate. 5,10-Methylenetetrahydrofolate + Glycine + H2O <=> Tetrahydrofolate + L-Serine (R00945, EC 2.1.2.1). Catalysed by glycine hydroxymethyltransferase: GlyA (PTH_2824).
2) 5,10-Methylenetetrahydrofolate <=> 5,10-Methenyltetrahydrofolate. 5,10-Methylenetetrahydrofolate + NADP+ <=> 5,10-Methenyltetrahydrofolate + NADPH (R01220, EC 1.5.1.5). Catalysed by methylenetetrahydrofolate dehydrogenase (NADP+) / methenyltetrahydrofolate cyclohydrolase: FolD (PTH_1183).
3) 5,10-Methenyltetrahydrofolate <=> 10-Formyltetrahydrofolate. 5,10-Methenyltetrahydrofolate + H2O <=> 10-Formyltetrahydrofolate + H+ (R01655, EC 3.5.4.9). Catalysed by methylenetetrahydrofolate dehydrogenase (NADP+) / methenyltetrahydrofolate cyclohydrolase: FolD; methenyltetrahydrofolate cyclohydrolase: PTH_1184.
4) 10-Formyltetrahydrofolate => Tetrahydrofolate. Tetrahydrofolate + Formate + ATP <=> ADP + Orthophosphate + 10-Formyltetrahydrofolate (R00943, EC 6.3.4.3). Catalysed by formate--tetrahydrofolate ligase: MIS1 (PTH_0200).

[Reaction sequence 6]
1) Siroheme => 12,18-Didecarboxysiroheme. Siroheme <=> 12,18-Didecarboxysiroheme + 2 CO2 (R12000, EC 4.1.1.111). Catalysed by siroheme decarboxylase: Lrp (PTH_0977), Lrp (PTH_0978).
2) 12,18-Didecarboxysiroheme <=> Fe-coproporphyrin III (R12001). Catalysed by Fe-coproporphyrin III synthase: PTH_0974.
3) Fe-coproporphyrin III => Heme. Fe-coproporphyrin III + 2 S-Adenosyl-L-methionine <=> Heme + 2 CO2 + 2 5'-Deoxyadenosine + 2 L-Methionine (R12002, EC 1.3.98.6). Catalysed by AdoMet-dependent heme synthase: PTH_0976.

[Reaction sequence 7 (genes listed for only part of it)]
1) Uroporphyrinogen III => Precorrin 2. 2 S-Adenosyl-L-methionine + Uroporphyrinogen III <=> 2 S-Adenosyl-L-homocysteine + Precorrin 2 (R03194, EC 2.1.1.107). Catalysed by uroporphyrinogen III methyltransferase / synthase: PTH_0973.
2) Precorrin 2 => Sirohydrochlorin. Precorrin 2 + NAD+ <=> Sirohydrochlorin + NADH + H+ (R03947, EC 1.3.1.76). Catalysed by precorrin-2 dehydrogenase: CysG (PTH_0970).
3) Sirohydrochlorin => Cobalt-sirohydrochlorin. Reaction R05807. No gene is listed for this step.
4) Cobalt-sirohydrochlorin => Cobalt-factor III. Cobalt-sirohydrochlorin + S-Adenosyl-L-methionine <=> Cobalt-factor III + S-Adenosyl-L-homocysteine (R05808, EC 2.1.1.151). Catalysed by precorrin-2/cobalt-factor-2 C20-methyltransferase: CobF (PTH_0953).
5) Cobalt-factor III => Cobalt-precorrin 4. Reaction R11580. No gene is listed for this step.
6) Cobalt-precorrin 4 => Cobalt-precorrin 5A. Cobalt-precorrin 4 + S-Adenosyl-L-methionine <=> Cobalt-precorrin 5A + S-Adenosyl-L-homocysteine (R05810, EC 2.1.1.271). Catalysed by precorrin-4/cobalt-precorrin-4 C11-methyltransferase: CobM (PTH_0954).
7) Cobalt-precorrin 5A => Cobalt-precorrin 5B. Cobalt-precorrin 5A + H2O <=> Cobalt-precorrin 5B + Acetaldehyde (R07772, EC 3.7.1.12). Catalysed by cobalt-precorrin 5A hydrolase: CbiG (PTH_0955).
8) Cobalt-precorrin 5B => Cobalt-precorrin 6. Cobalt-precorrin 5B + S-Adenosyl-L-methionine <=> Cobalt-precorrin 6 + S-Adenosyl-L-homocysteine (R07773, EC 2.1.1.195). Catalysed by cobalt-precorrin-5B (C1)-methyltransferase: PTH_0951.
9) Cobalt-precorrin 6 => Cobalt-dihydro-precorrin 6. Reaction R05812. No gene is listed for this step.
10) Cobalt-dihydro-precorrin 6 => Cobalt-precorrin 7. Cobalt-dihydro-precorrin 6 + S-Adenosyl-L-methionine <=> Cobalt-precorrin 7 + S-Adenosyl-L-homocysteine + CO2 (R07774, EC 2.1.1.196). Catalysed by precorrin-6B C5,15-methyltransferase / cobalt-precorrin-6B C5,C15-methyltransferase: PTH_0952.
11) Cobalt-precorrin 7 => Cobalt-precorrin 8. Cobalt-precorrin 7 + S-Adenosyl-L-methionine <=> Cobalt-precorrin 8 + S-Adenosyl-L-homocysteine (R07775, EC 2.1.1.289). Catalysed by precorrin-6B C5,15-methyltransferase / cobalt-precorrin-6B C5,C15-methyltransferase: PTH_0952.
12) Cobalt-precorrin 8 <=> Cobyrinate (R05814, EC 5.4.99.60). Catalysed by precorrin-8X/cobalt-precorrin-8 methylmutase: CobH (PTH_0957).
13) Cobyrinate => Cob(II)yrinate a,c diamide. Cobyrinate + 2 L-Glutamine + 2 ATP + 2 H2O <=> Cob(II)yrinate a,c diamide + 2 L-Glutamate + 2 ADP + 2 Orthophosphate (R05815, EC 6.3.5.11). Catalysed by cobyrinic acid a,c-diamide synthase: CobB (PTH_0959).

[Reaction sequence 8 (genes listed for only part of it)]
1) Cob(II)yrinate a,c diamide => Adenosyl cobyrinate a,c diamide. 2 ATP + 2 Cob(II)yrinate a,c diamide + [Reduced NADPH---hemoprotein reductase] <=> 2 Triphosphate + 2 Adenosyl cobyrinate a,c diamide + [Oxidized NADPH---hemoprotein reductase] (R12184, EC 2.5.1.17). Catalysed by cob(I)alamin adenosyltransferase: BtuR (PTH_0071), BtuR (PTH_1324).
2) Adenosyl cobyrinate a,c diamide => Adenosyl cobyrinate hexaamide. Adenosyl cobyrinate a,c diamide + 4 L-Glutamine + 4 ATP + 4 H2O <=> Adenosyl cobyrinate hexaamide + 4 L-Glutamate + 4 Orthophosphate + 4 ADP (R05225, EC 6.3.5.10). Catalysed by adenosylcobyric acid synthase: CobQ (PTH_0958).
3) Adenosyl cobyrinate hexaamide => Adenosyl cobinamide. ATP + Adenosyl cobyrinate hexaamide + (R)-1-Aminopropan-2-ol <=> ADP + Orthophosphate + Adenosyl cobinamide (R07302, EC 6.3.1.10). Catalysed by adenosylcobinamide-phosphate synthase: CbiB (PTH_1312).
4) Adenosyl cobinamide => Adenosyl cobinamide phosphate. Adenosyl cobinamide + ATP <=> Adenosyl cobinamide phosphate + ADP (R05221, EC 2.7.1.156). Catalysed by adenosylcobinamide kinase / adenosylcobinamide-phosphate guanylyltransferase: CobU (PTH_1311). Alternatively: Adenosyl cobinamide + GTP <=> Adenosyl cobinamide phosphate + GDP (R06558, EC 2.7.1.156). Catalysed by adenosylcobinamide kinase / adenosylcobinamide-phosphate guanylyltransferase: CobU.
  Alternative to steps 3-4: Adenosyl cobyrinate hexaamide => Adenosyl cobinamide phosphate. Adenosyl cobyrinate hexaamide + D-1-Aminopropan-2-ol O-phosphate + ATP <=> Adenosyl cobinamide phosphate + ADP + Orthophosphate (R06529, EC 6.3.1.10). Catalysed by adenosylcobinamide-phosphate synthase: CbiB.
5) Adenosyl cobinamide phosphate => Adenosine-GDP-cobinamide. Adenosyl cobinamide phosphate + GTP <=> Adenosine-GDP-cobinamide + Diphosphate (R05222, EC 2.7.7.62). Catalysed by adenosylcobinamide kinase / adenosylcobinamide-phosphate guanylyltransferase: CobU.
6) New starting compound: Dimethylbenzimidazole => N1-(5-Phospho-alpha-D-ribosyl)-5,6-dimethylbenzimidazole. Nicotinate D-ribonucleotide + Dimethylbenzimidazole <=> Nicotinate + N1-(5-Phospho-alpha-D-ribosyl)-5,6-dimethylbenzimidazole + H+ (R04148, EC 2.4.2.21). Catalysed by nicotinate-nucleotide--dimethylbenzimidazole phosphoribosyltransferase: CobT (PTH_0931).
7) N1-(5-Phospho-alpha-D-ribosyl)-5,6-dimethylbenzimidazole => alpha-Ribazole. Reaction R04594. No gene is listed for this step.
8) Adenosine-GDP-cobinamide + alpha-Ribazole => Cobamide coenzyme. Cobamide coenzyme + GMP <=> Adenosine-GDP-cobinamide + alpha-Ribazole (R05223, EC 2.7.8.26). Catalysed by adenosylcobinamide-GDP ribazoletransferase: CobS (PTH_1313).

[Reaction sequence 9 (genes listed for only part of it)]
1) GTP => 2,5-Diamino-6-(5-phospho-D-ribosylamino)pyrimidin-4(3H)-one. GTP + 4 H2O <=> Formate + 2,5-Diamino-6-(5-phospho-D-ribosylamino)pyrimidin-4(3H)-one + 2 Orthophosphate (R00425, EC 3.5.4.25). Catalysed by 3,4-dihydroxy 2-butanone 4-phosphate synthase / GTP cyclohydrolase II: PTH_1759.
2) 2,5-Diamino-6-(5-phospho-D-ribosylamino)pyrimidin-4(3H)-one => 5-Amino-6-(5'-phosphoribosylamino)uracil. 2,5-Diamino-6-(5-phospho-D-ribosylamino)pyrimidin-4(3H)-one + H2O <=> 5-Amino-6-(5'-phosphoribosylamino)uracil + Ammonia (R03459, EC 3.5.4.26). Catalysed by diaminohydroxyphosphoribosylaminopyrimidine deaminase / 5-amino-6-(5-phosphoribosylamino)uracil reductase: PTH_1761.
3) 5-Amino-6-(5'-phosphoribosylamino)uracil => 5-Amino-6-(5'-phospho-D-ribitylamino)uracil. 5-Amino-6-(5'-phospho-D-ribitylamino)uracil + NADP+ <=> 5-Amino-6-(5'-phosphoribosylamino)uracil + NADPH + H+ (R03458, EC 1.1.1.193). Catalysed by diaminohydroxyphosphoribosylaminopyrimidine deaminase / 5-amino-6-(5-phosphoribosylamino)uracil reductase: PTH_1761.
4) 5-Amino-6-(5'-phospho-D-ribitylamino)uracil => 5-Amino-6-(1-D-ribitylamino)uracil. Reaction R07280. No gene is listed for this step.
5) New starting compound: D-Ribulose 5-phosphate => L-3,4-Dihydroxybutan-2-one 4-phosphate. D-Ribulose 5-phosphate <=> L-3,4-Dihydroxybutan-2-one 4-phosphate + Formate (R07281, EC 4.1.99.12). Catalysed by 3,4-dihydroxy 2-butanone 4-phosphate synthase / GTP cyclohydrolase II: PTH_1759.
6) 5-Amino-6-(1-D-ribitylamino)uracil + L-3,4-Dihydroxybutan-2-one 4-phosphate => 6,7-Dimethyl-8-(D-ribityl)lumazine. 5-Amino-6-(1-D-ribitylamino)uracil + L-3,4-Dihydroxybutan-2-one 4-phosphate <=> 6,7-Dimethyl-8-(D-ribityl)lumazine + 2 H2O + Orthophosphate (R04457, EC 2.5.1.78). Catalysed by 6,7-dimethyl-8-ribityllumazine synthase: RibH (PTH_1758).
7) 6,7-Dimethyl-8-(D-ribityl)lumazine => Riboflavin. 2 6,7-Dimethyl-8-(D-ribityl)lumazine <=> Riboflavin + 5-Amino-6-(1-D-ribitylamino)uracil (R00066, EC 2.5.1.9). Catalysed by riboflavin synthase: RibC (PTH_1760).
8) Riboflavin => FMN. ATP + Riboflavin <=> ADP + FMN (R00549, EC 2.7.1.26). Catalysed by riboflavin kinase / FMN adenylyltransferase: RibF (PTH_1273).
9) FMN => FAD. ATP + FMN <=> Diphosphate + FAD (R00161, EC 2.7.7.2). Catalysed by riboflavin kinase / FMN adenylyltransferase: RibF.

[Reaction sequence 10 (genes listed for only part of it)]
1) L-Glutamyl-tRNA(Glu) => (S)-4-Amino-5-oxopentanoate. L-Glutamyl-tRNA(Glu) + NADPH + H+ <=> (S)-4-Amino-5-oxopentanoate + tRNA(Glu) + NADP+ (R04109, EC 1.2.1.70). Catalysed by glutamyl-tRNA reductase: HemA (PTH_0971).
2) (S)-4-Amino-5-oxopentanoate => 5-Aminolevulinate. 5-Aminolevulinate <=> (S)-4-Amino-5-oxopentanoate (R02272, EC 5.4.3.8). Catalysed by glutamate-1-semialdehyde 2,1-aminomutase: HemL (PTH_0979).
3) 5-Aminolevulinate => Porphobilinogen. 2 5-Aminolevulinate <=> Porphobilinogen + 2 H2O (R00036, EC 4.2.1.24). Catalysed by porphobilinogen synthase: HemB (PTH_0975).
4) Porphobilinogen => Hydroxymethylbilane. 4 Porphobilinogen + H2O <=> Hydroxymethylbilane + 4 Ammonia (R00084, EC 2.5.1.61). Catalysed by hydroxymethylbilane synthase: HemC (PTH_0972).
5) Hydroxymethylbilane => Uroporphyrinogen III. Hydroxymethylbilane <=> Uroporphyrinogen III + H2O (R03165, EC 4.2.1.75). Catalysed by uroporphyrinogen III methyltransferase / synthase: PTH_0973.
6) Uroporphyrinogen III => Precorrin 2. Reaction R03194 (PTH_0973), as in step 1 of reaction sequence 7.
7) Precorrin 2 => Sirohydrochlorin. Reaction R03947 (CysG), as in step 2 of reaction sequence 7.
8) Sirohydrochlorin => Siroheme. Reaction R02864. No gene is listed for this step.

[Reaction sequence 11 (genes listed for only part of it)]
1) Sulfur-carrier protein => Adenylyl-[sulfur-carrier protein]. Sulfur-carrier protein + ATP <=> Adenylyl-[sulfur-carrier protein] + Diphosphate (R07459, EC 2.7.7.73). Catalysed by sulfur carrier protein ThiS adenylyltransferase: PTH_0642.
2) Adenylyl-[sulfur-carrier protein] => Thiocarboxy-[sulfur-carrier protein]. Reaction R07461. No gene is listed for this step.
3) New starting compound: L-Tyrosine => Iminoglycine. L-Tyrosine + S-Adenosyl-L-methionine + Reduced acceptor <=> Iminoglycine + 4-Cresol + 5'-Deoxyadenosine + L-Methionine + Acceptor (R10246, EC 4.1.99.19). Catalysed by 2-iminoacetate synthase: ThiH (PTH_0641), ThiH (PTH_0984).
4) 1-Deoxy-D-xylulose 5-phosphate + Iminoglycine + Thiocarboxy-[sulfur-carrier protein] => 2-[(2R,5Z)-2-Carboxy-4-methylthiazol-5(2H)-ylidene]ethyl phosphate. 1-Deoxy-D-xylulose 5-phosphate + Iminoglycine + Thiocarboxy-[sulfur-carrier protein] <=> 2-[(2R,5Z)-2-Carboxy-4-methylthiazol-5(2H)-ylidene]ethyl phosphate + Sulfur-carrier protein + 2 H2O (R10247, EC 2.8.1.10). Catalysed by thiazole synthase: ThiG (PTH_0640).
5) 2-[(2R,5Z)-2-Carboxy-4-methylthiazol-5(2H)-ylidene]ethyl phosphate => 2-(2-Carboxy-4-methylthiazol-5-yl)ethyl phosphate. Reaction R09977. No gene is listed for this step.
6) New starting compound: Aminoimidazole ribotide => 4-Amino-2-methyl-5-(phosphooxymethyl)pyrimidine. Aminoimidazole ribotide + S-Adenosyl-L-methionine <=> 4-Amino-2-methyl-5-(phosphooxymethyl)pyrimidine + 5'-Deoxyadenosine + L-Methionine + Formate + CO (R03472, EC 4.1.99.17). Catalysed by phosphomethylpyrimidine synthase: ThiC (PTH_0644).
7) 4-Amino-2-methyl-5-(phosphooxymethyl)pyrimidine => 4-Amino-5-hydroxymethyl-2-methylpyrimidine diphosphate. ATP + 4-Amino-2-methyl-5-(phosphooxymethyl)pyrimidine <=> ADP + 4-Amino-5-hydroxymethyl-2-methylpyrimidine diphosphate (R04509, EC 2.7.4.7). Catalysed by hydroxymethylpyrimidine/phosphomethylpyrimidine kinase: ThiD (PTH_0925).
8) 4-Amino-5-hydroxymethyl-2-methylpyrimidine diphosphate + 2-(2-Carboxy-4-methylthiazol-5-yl)ethyl phosphate => Thiamin monophosphate. 4-Amino-5-hydroxymethyl-2-methylpyrimidine diphosphate + 2-(2-Carboxy-4-methylthiazol-5-yl)ethyl phosphate <=> Thiamin monophosphate + Diphosphate + CO2 (R10712, EC 2.5.1.3). Catalysed by thiamine-phosphate pyrophosphorylase: ThiE (PTH_0643).
9) Thiamin monophosphate => Thiamin diphosphate. Reaction R00617. No gene is listed for this step.

[Reaction sequence 12]
1) L-Glutamine => Carbamoyl phosphate. 2 ATP + L-Glutamine + HCO3- + H2O <=> 2 ADP + Orthophosphate + L-Glutamate + Carbamoyl phosphate (R00575, EC 6.3.5.5). Catalysed by carbamoyl-phosphate synthase large subunit: CarB (PTH_0505), CarB (PTH_1809); carbamoyl-phosphate synthase small subunit: CarA (PTH_1810).
2) Carbamoyl phosphate => N-Carbamoyl-L-aspartate. Carbamoyl phosphate + L-Aspartate <=> Orthophosphate + N-Carbamoyl-L-aspartate (R01397, EC 2.1.3.2). Catalysed by aspartate carbamoyltransferase catalytic subunit: PyrB (PTH_1812).
3) N-Carbamoyl-L-aspartate => (S)-Dihydroorotate. (S)-Dihydroorotate + H2O <=> N-Carbamoyl-L-aspartate (R01993, EC 3.5.2.3). Catalysed by dihydroorotase: PyrC (PTH_1811).
4) (S)-Dihydroorotate => Orotate. (S)-Dihydroorotate + NAD+ <=> Orotate + H+ + NADH (R01869, EC 1.3.1.14). Catalysed by dihydroorotate dehydrogenase electron transfer subunit: UbiB (PTH_1807); dihydroorotate dehydrogenase (NAD+) catalytic subunit: PyrD (PTH_1806).
5) Orotate + 5-Phospho-alpha-D-ribose 1-diphosphate => Orotidine 5'-phosphate. Orotidine 5'-phosphate + Diphosphate <=> Orotate + 5-Phospho-alpha-D-ribose 1-diphosphate (R01870, EC 2.4.2.10). Catalysed by orotate phosphoribosyltransferase: PyrE (PTH_1804).
6) Orotidine 5'-phosphate => UMP. Orotidine 5'-phosphate <=> UMP + CO2 (R00965, EC 4.1.1.23). Catalysed by orotidine-5'-phosphate decarboxylase: PyrF (PTH_1805).

[Reaction sequence 13 (genes listed for only part of it)]
1) Malonyl-[acyl-carrier protein] => Malonyl-[acp] methyl ester. Reaction R09543. No gene is listed for this step.
2) Malonyl-[acp] methyl ester => 3-Ketoglutaryl-[acp] methyl ester. Malonyl-[acp] methyl ester + Malonyl-[acyl-carrier protein] <=> 3-Ketoglutaryl-[acp] methyl ester + CO2 + Acyl-carrier protein (R10115, EC 2.3.1.179). Catalysed by 3-oxoacyl-[acyl-carrier-protein] synthase II: FabB (PTH_1739).
3) 3-Ketoglutaryl-[acp] methyl ester => 3-Hydroxyglutaryl-[acp] methyl ester. 3-Ketoglutaryl-[acp] methyl ester + NADPH + H+ <=> 3-Hydroxyglutaryl-[acp] methyl ester + NADP+ (R10116, EC 1.1.1.100). Catalysed by 3-oxoacyl-[acyl-carrier protein] reductase: FabG (PTH_1742), FabG (PTH_2894).
4) 3-Hydroxyglutaryl-[acp] methyl ester => Enoylglutaryl-[acp] methyl ester. 3-Hydroxyglutaryl-[acp] methyl ester <=> Enoylglutaryl-[acp] methyl ester + H2O (R10117, EC 4.2.1.59). Catalysed by 3-hydroxyacyl-[acyl-carrier-protein] dehydratase: FabA (PTH_2770).
5) Enoylglutaryl-[acp] methyl ester => Glutaryl-[acp] methyl ester. Reaction R10118. No gene is listed for this step.
6) Glutaryl-[acp] methyl ester => 3-Ketopimeloyl-[acp] methyl ester. Glutaryl-[acp] methyl ester + Malonyl-[acyl-carrier protein] <=> 3-Ketopimeloyl-[acp] methyl ester + CO2 + Acyl-carrier protein (R10119, EC 2.3.1.179). Catalysed by 3-oxoacyl-[acyl-carrier-protein] synthase II: FabB.
7) 3-Ketopimeloyl-[acp] methyl ester => 3-Hydroxypimeloyl-[acp] methyl ester. 3-Ketopimeloyl-[acp] methyl ester + NADPH + H+ <=> 3-Hydroxypimeloyl-[acp] methyl ester + NADP+ (R10120, EC 1.1.1.100). Catalysed by 3-oxoacyl-[acyl-carrier protein] reductase: FabG.
8) 3-Hydroxypimeloyl-[acp] methyl ester => Enoylpimeloyl-[acp] methyl ester. 3-Hydroxypimeloyl-[acp] methyl ester <=> Enoylpimeloyl-[acp] methyl ester + H2O (R10121, EC 4.2.1.59). Catalysed by 3-hydroxyacyl-[acyl-carrier-protein] dehydratase: FabA.
9) Enoylpimeloyl-[acp] methyl ester => Pimeloyl-[acyl-carrier protein] methyl ester. Reaction R10122. No gene is listed for this step.
10) Pimeloyl-[acyl-carrier protein] methyl ester => Pimeloyl-[acyl-carrier protein]. Reaction R09725. No gene is listed for this step.

[Reaction sequence 14 (genes listed for only part of it)]
1) Uroporphyrinogen III => Precorrin 2. Reaction R03194 (PTH_0973), as in step 1 of reaction sequence 7.
2) Precorrin 2 => Precorrin 3A. S-Adenosyl-L-methionine + Precorrin 2 <=> S-Adenosyl-L-homocysteine + Precorrin 3A + H+ (R03948, EC 2.1.1.130). Catalysed by precorrin-2/cobalt-factor-2 C20-methyltransferase: CobF.
3) Precorrin 3A => Precorrin 3B. Reaction R05217. No gene is listed for this step.
4) Precorrin 3B => Precorrin 4. Reaction R05180. No gene is listed for this step.
5) Precorrin 4 => Precorrin 5. S-Adenosyl-L-methionine + Precorrin 4 <=> S-Adenosyl-L-homocysteine + Precorrin 5 (R05181, EC 2.1.1.133). Catalysed by precorrin-4/cobalt-precorrin-4 C11-methyltransferase: CobM.
6) Precorrin 5 => Precorrin 6X. Reaction R05219. No gene is listed for this step.
7) Precorrin 6X => Precorrin 6Y. Reaction R05150. No gene is listed for this step.
8) Precorrin 6Y => Precorrin 8X. 2 S-Adenosyl-L-methionine + Precorrin 6Y <=> 2 S-Adenosyl-L-homocysteine + Precorrin 8X + CO2 (R05149, EC 2.1.1.132). Catalysed by precorrin-6B C5,15-methyltransferase / cobalt-precorrin-6B C5,C15-methyltransferase: PTH_0952.
9) Precorrin 8X <=> Hydrogenobyrinate (R05177, EC 5.4.99.61). Catalysed by precorrin-8X/cobalt-precorrin-8 methylmutase: CobH.
10) Hydrogenobyrinate => Hydrogenobyrinate a,c diamide. Hydrogenobyrinate + 2 L-Glutamine + 2 ATP + 2 H2O <=> Hydrogenobyrinate a,c diamide + 2 Orthophosphate + 2 L-Glutamate + 2 ADP (R05224, EC 6.3.5.9). Catalysed by cobyrinic acid a,c-diamide synthase: CobB.
11) Hydrogenobyrinate a,c diamide => Cob(II)yrinate a,c diamide. Reaction R05227. No gene is listed for this step.

[Reaction sequence 15 (genes listed for only part of it)]
1) L-Valine <=> 3-Methyl-2-oxobutanoic acid. L-Valine + 2-Oxoglutarate <=> 3-Methyl-2-oxobutanoic acid + L-Glutamate (R01214, EC 2.6.1.42). Catalysed by branched-chain amino acid aminotransferase: IlvE (PTH_0525).
2) 3-Methyl-2-oxobutanoic acid => 2-Dehydropantoate. 5,10-Methylenetetrahydrofolate + 3-Methyl-2-oxobutanoic acid + H2O <=> Tetrahydrofolate + 2-Dehydropantoate (R01226, EC 2.1.2.11). Catalysed by 3-methyl-2-oxobutanoate hydroxymethyltransferase: PanB (PTH_0220).
3) 2-Dehydropantoate => (R)-Pantoate. Reaction R02472. No gene is listed for this step.
4) New starting compound: L-Aspartate => beta-Alanine. L-Aspartate <=> beta-Alanine + CO2 (R00489, EC 4.1.1.11). Catalysed by aspartate 1-decarboxylase: PanD (PTH_0222).
5) (R)-Pantoate + beta-Alanine => Pantothenate. ATP + (R)-Pantoate + beta-Alanine <=> AMP + Diphosphate + Pantothenate (R02473, EC 6.3.2.1). Catalysed by pantoate--beta-alanine ligase: PanC (PTH_0221).

[Reaction sequence 16 (genes listed for only part of it)]
1) Chorismate => 3-[(1-Carboxyvinyl)oxy]benzoate. Chorismate <=> 3-[(1-Carboxyvinyl)oxy]benzoate + H2O (R10666, EC 4.2.1.151). Catalysed by chorismate dehydratase: PTH_0208, PTH_1436.
2) 3-[(1-Carboxyvinyl)oxy]benzoate => 6-Amino-6-deoxyfutalosine. S-Adenosyl-L-methionine + 3-[(1-Carboxyvinyl)oxy]benzoate + H2O <=> 6-Amino-6-deoxyfutalosine + L-Methionine + HCO3- (R10667, EC 2.5.1.120). Catalysed by aminodeoxyfutalosine synthase: ThiH (PTH_0209).
3) 6-Amino-6-deoxyfutalosine => Dehypoxanthine futalosine. Reaction R10668. No gene is listed for this step.
4) Dehypoxanthine futalosine => Cyclic dehypoxanthine futalosine. Dehypoxanthine futalosine + S-Adenosyl-L-methionine <=> Cyclic dehypoxanthine futalosine + 5'-Deoxyadenosine + L-Methionine (R08588, EC 1.21.98.1). Catalysed by cyclic dehypoxanthinyl futalosine synthase: ThiH (PTH_0207).
5) Cyclic dehypoxanthine futalosine => 1,4-Dihydroxy-6-naphthoate. Reaction R08589. No gene is listed for this step.

[Further reactions]
  L-Glutamate => L-Glutamyl-tRNA(Glu). tRNA(Glu) + L-Glutamate + ATP <=> L-Glutamyl-tRNA(Glu) + Diphosphate + AMP (R05578, EC 6.1.1.24). Catalysed by nondiscriminating glutamyl-tRNA synthetase: GlnS (PTH_0293).
  Demethylmenaquinol => Menaquinol. Demethylmenaquinol + S-Adenosyl-L-methionine <=> Menaquinol + S-Adenosyl-L-homocysteine (R09736, EC 2.1.1.163). Catalysed by demethylmenaquinone methyltransferase / 2-methoxy-6-polyprenyl-1,4-benzoquinol methylase: UbiE (PTH_1439).
  4-Hydroxybenzoate + all-trans-Polyprenyl diphosphate => 4-Hydroxy-3-polyprenylbenzoate. all-trans-Polyprenyl diphosphate + 4-Hydroxybenzoate <=> 4-Hydroxy-3-polyprenylbenzoate + Diphosphate (R05000, EC 2.5.1.39). Catalysed by 4-hydroxybenzoate polyprenyltransferase: UbiA (PTH_1437).
  4-Hydroxy-3-polyprenylbenzoate => 2-Polyprenylphenol. 2-Polyprenylphenol + CO2 <=> 4-Hydroxy-3-polyprenylbenzoate (R04985, EC 4.1.1.98). Catalysed by 4-hydroxy-3-polyprenylbenzoate decarboxylase: UbiD (PTH_1438); flavin prenyltransferase: UbiX (PTH_0896).
  2-Methoxy-6-all-trans-polyprenyl-1,4-benzoquinol => 5-Methoxy-2-methyl-3-(all-trans-polyprenyl)benzene-1,4-diol. S-Adenosyl-L-methionine + 2-Methoxy-6-all-trans-polyprenyl-1,4-benzoquinol <=> S-Adenosyl-L-homocysteine + 5-Methoxy-2-methyl-3-(all-trans-polyprenyl)benzene-1,4-diol (R09737, EC 2.1.1.201). Catalysed by demethylmenaquinone methyltransferase / 2-methoxy-6-polyprenyl-1,4-benzoquinol methylase: UbiE.
  7,8-Dihydroneopterin => 6-(Hydroxymethyl)-7,8-dihydropterin. 7,8-Dihydroneopterin <=> Glycolaldehyde + 6-(Hydroxymethyl)-7,8-dihydropterin (R03504, EC 4.1.2.25). Catalysed by 7,8-dihydroneopterin aldolase/epimerase/oxygenase: FolB (PTH_0204).
  6-(Hydroxymethyl)-7,8-dihydropterin => Dihydropteroate. 6-(Hydroxymethyl)-7,8-dihydropterin + 4-Aminobenzoate <=> Dihydropteroate + H2O (R03066, EC 2.5.1.15). Catalysed by dihydropteroate synthase: PTH_0203.
  6-Hydroxymethyl-7,8-dihydropterin diphosphate => Dihydropteroate. 6-Hydroxymethyl-7,8-dihydropterin diphosphate + 4-Aminobenzoate <=> Diphosphate + Dihydropteroate (R03067, EC 2.5.1.15). Catalysed by dihydropteroate synthase: PTH_0203.
  Dihydropteroate => Dihydrofolate. ATP + Dihydropteroate + L-Glutamate <=> ADP + Orthophosphate + Dihydrofolate (R02237, EC 6.3.2.12, 6.3.2.17). Catalysed by dihydrofolate synthase / folylpolyglutamate synthase: FolC (PTH_0813).
  D-Glucose 1-phosphate => UDP-glucose. UTP + D-Glucose 1-phosphate <=> Diphosphate + UDP-glucose (R00289, EC 2.7.7.9). Catalysed by UTP--glucose-1-phosphate uridylyltransferase: GalU (PTH_2768).
  Thiamine => Thiamin diphosphate. ATP + Thiamine <=> AMP + Thiamin diphosphate (R00619, EC 2.7.6.2). Catalysed by thiamine pyrophosphokinase: THI80 (PTH_0604).
  Dethiobiotin => Biotin. Dethiobiotin + Sulfur donor + 2 S-Adenosyl-L-methionine + 2 e- + 2 H+ <=> Biotin + 2 L-Methionine + 2 5'-Deoxyadenosine (R01078, EC 2.8.1.6). Catalysed by biotin synthase: BioB (PTH_0249), BioB (PTH_0521), BioB (PTH_0983).
  Phosphoenolpyruvate => (2R)-O-Phospho-3-sulfolactate. (2R)-O-Phospho-3-sulfolactate <=> Sulfite + Phosphoenolpyruvate (R07476, EC 4.4.1.19). Catalysed by phosphosulfolactate synthase: PTH_1816.
  GTP => (8S)-3',8-Cyclo-7,8-dihydroguanosine 5'-triphosphate. GTP + S-Adenosyl-L-methionine + Reduced acceptor <=> (8S)-3',8-Cyclo-7,8-dihydroguanosine 5'-triphosphate + 5'-Deoxyadenosine + L-Methionine + Acceptor (R09394, EC 4.1.99.22). Catalysed by GTP 3',8-cyclase: MoaA (PTH_2623).
  (8S)-3',8-Cyclo-7,8-dihydroguanosine 5'-triphosphate => Precursor Z. (8S)-3',8-Cyclo-7,8-dihydroguanosine 5'-triphosphate + H2O <=> Precursor Z + Diphosphate (R11372, EC 4.6.1.17). Catalysed by cyclic pyranopterin monophosphate synthase: MoaC (PTH_2609).
  Adenylated molybdopterin => Molybdoenzyme molybdenum cofactor. Adenylated molybdopterin + Molybdate <=> Molybdoenzyme molybdenum cofactor + AMP + H2O (R09735, EC 2.10.1.1). Catalysed by molybdopterin molybdotransferase: PTH_2616, MoeA (PTH_2617).
  D-Ribose 5-phosphate + D-Glyceraldehyde 3-phosphate + L-Glutamine => Pyridoxal phosphate. D-Ribose 5-phosphate + D-Glyceraldehyde 3-phosphate + L-Glutamine <=> Pyridoxal phosphate + L-Glutamate + 3 H2O + Orthophosphate (R10089, EC 4.3.3.6). Catalysed by pyridoxal 5'-phosphate synthase pdxS subunit: SNZ1 (PTH_0009); pyridoxal 5'-phosphate synthase pdxT subunit: PDX2 (PTH_0010).
  Chorismate => 4-Amino-4-deoxychorismate. Chorismate + L-Glutamine <=> 4-Amino-4-deoxychorismate + L-Glutamate (R01716, EC 2.6.1.85). Catalysed by para-aminobenzoate synthetase component II: PabA (PTH_1627).
  GTP => 7,8-Dihydroneopterin 3'-triphosphate. GTP + H2O <=> 7,8-Dihydroneopterin 3'-triphosphate + Formate (R00424, EC 3.5.4.16). Catalysed by GTP cyclohydrolase IA: FolE (PTH_1399).
  7,8-Dihydroneopterin 3'-triphosphate => 6-Pyruvoyltetrahydropterin. 7,8-Dihydroneopterin 3'-triphosphate <=> 6-Pyruvoyltetrahydropterin + Triphosphate (R04286, EC 4.2.3.12). Catalysed by 6-pyruvoyltetrahydropterin/6-carboxytetrahydropterin synthase: PTH_1403.
  4-Methyl-5-(2-phosphooxyethyl)thiazole + 4-Amino-5-hydroxymethyl-2-methylpyrimidine diphosphate => Thiamin monophosphate. 4-Amino-5-hydroxymethyl-2-methylpyrimidine diphosphate + 4-Methyl-5-(2-phosphooxyethyl)thiazole <=> Diphosphate + Thiamin monophosphate (R03223, EC 2.5.1.3). Catalysed by thiamine-phosphate pyrophosphorylase: ThiE.
  NAD+ => NADP+. ATP + NAD+ <=> ADP + NADP+ (R00104, EC 2.7.1.23). Catalysed by NAD+ kinase: PTH_1198.
  Tetrahydrofolate <=> THF-L-glutamate. ATP + Tetrahydrofolate + L-Glutamate <=> ADP + Orthophosphate + THF-L-glutamate (R00942, EC 6.3.2.17). Catalysed by dihydrofolate synthase / folylpolyglutamate synthase: FolC.
  4-Amino-5-hydroxymethyl-2-methylpyrimidine => 4-Amino-2-methyl-5-(phosphooxymethyl)pyrimidine. ATP + 4-Amino-5-hydroxymethyl-2-methylpyrimidine <=> ADP + 4-Amino-2-methyl-5-(phosphooxymethyl)pyrimidine (R03471, EC 2.7.1.49). Catalysed by hydroxymethylpyrimidine/phosphomethylpyrimidine kinase: ThiD.
  L-Methionine => S-Adenosyl-L-methionine. Orthophosphate + Diphosphate + S-Adenosyl-L-methionine <=> ATP + L-Methionine + H2O (R00177, EC 2.5.1.6). Catalysed by S-adenosylmethionine synthetase: MetK (PTH_2759).
  Nicotinate => Nicotinate D-ribonucleotide. Nicotinate D-ribonucleotide + Diphosphate + ADP + Orthophosphate <=> Nicotinate + 5-Phospho-alpha-D-ribose 1-diphosphate + ATP + H2O + H+ (R01724, EC 6.3.4.21). Catalysed by nicotinate phosphoribosyltransferase: PncB (PTH_1651).
  Cob(I)alamin => Cobamide coenzyme. ATP + Cob(I)alamin <=> Triphosphate + Cobamide coenzyme (R01492, EC 2.5.1.17). Catalysed by cob(I)alamin adenosyltransferase: BtuR.
  L-Cysteine => [Enzyme]-S-sulfanylcysteine. [Enzyme]-cysteine + L-Cysteine <=> [Enzyme]-S-sulfanylcysteine + L-Alanine (R07460, EC 2.8.1.7). Catalysed by cysteine desulfurase: NifS (PTH_0228), NifS (PTH_1054).
  THF-polyglutamate <=> THF-polyglutamate. ATP + THF-polyglutamate(n) + L-Glutamate <=> ADP + Orthophosphate + THF-polyglutamate(n+1) (R04241, EC 6.3.2.17). Catalysed by dihydrofolate synthase / folylpolyglutamate synthase: FolC.

[Other genes on the map]
  FolK (PTH_0205): 7,8-dihydro-6-hydroxymethylpterin-pyrophosphokinase [K00950; EC 2.7.6.3]

Name of this pathway: Biosynthesis of cofactors - Pelotomaculum thermopropionicum
KEGG pathway pth01240
Class: Pathway map

[Modules complete in this genome]
  Adenine ribonucleotide biosynthesis, IMP => ADP,ATP (M00049)
  Pyrimidine ribonucleotide biosynthesis, UMP => UDP/UTP,CDP/CTP (M00052)
  C1-unit interconversion, prokaryotes (M00140)
  NAD biosynthesis, aspartate => quinolinate => NAD (M00115)
  Coenzyme A biosynthesis, pantothenate => CoA (M00120)
  Heme biosynthesis, archaea, siroheme => heme (M00847)
  Pyridoxal phosphate biosynthesis, R5P + glyceraldehyde-3P + glutamine => pyridoxal-P (M00916)
